Cardiolipin Biosynthesis CL(18:2(9Z,12Z)/22:5(7Z,10Z,13Z,16Z,19Z)/18:4(6Z,9Z,12Z,15Z)/18:0) (SMP0218746)

Organism: Homo sapiens
Category: Metabolite Pathway / Metabolic

Summary
Cardiolipin (CL) is an important component of the inner mitochondrial membrane where it constitutes about 20% of the total lipid composition. It is essential for the optimal function of numerous enzymes that are involved in mitochondrial energy metabolism (Wikipedia). Cardiolipin biosynthesis occurs mainly in the mitochondria, but there also exists an alternative synthesis route for CDP-diacylglycerol that takes place in the endoplasmic reticulum. This second route may supplement this pathway. All membrane-localized enzymes are coloured dark green in the image. First, dihydroxyacetone phosphate (or glycerone phosphate) from glycolysis is used by the cytosolic enzyme glycerol-3-phosphate dehydrogenase [NAD(+)] to synthesize sn-glycerol 3-phosphate. Second, the mitochondrial outer membrane enzyme glycerol-3-phosphate acyltransferase esterifies an acyl-group to the sn-1 position of sn-glycerol 3-phosphate to form 1-acyl-sn-glycerol 3-phosphate (lysophosphatidic acid or LPA). Third, the enzyme 1-acyl-sn-glycerol-3-phosphate acyltransferase converts LPA into phosphatidic acid (PA or 1,2-diacyl-sn-glycerol 3-phosphate) by esterifying an acyl-group to the sn-2 position of the glycerol backbone. PA is then transferred to the inner mitochondrial membrane to continue cardiolipin synthesis. Fourth, magnesium-dependent phosphatidate cytidylyltransferase catalyzes the conversion of PA into CDP-diacylglycerol. Fifth, CDP-diacylglycerol--glycerol-3-phosphate 3-phosphatidyltransferase synthesizes phosphatidylglycerophosphate (PGP). Sixth, phosphatidylglycerophosphatase and protein-tyrosine phosphatase dephosphorylates PGP to form phosphatidylglycerol (PG). Last, cardiolipin synthase catalyzes the synthesis of cardiolipin by transferring a phosphatidyl group from a second CDP-diacylglycerol to PG. It requires a divalent metal cation cofactor.

References
PMID 16678169, PMID 21173190, PMID 22409430, PMID 18238778, PMID 24549054, PMID 7772607, PMID 14702039, PMID 17974005